Sphingolipid metabolism in an organism or community that the file does not name
Subsystem of HOT1A3_DRAM_gapfill_model_SEED_model (wosnat/HOT1A3-model), a genome-scale metabolic model of an organism or community that the file does not name. It holds 3 reactions and 2 genes.
The model file names no subsystems; reactions are grouped by the subsystem or pathway that their identifiers have in BiGG, VMH, KEGG or MetaCyc, so a group may be only a fragment of its pathway.

- H2O + LacCer ⇌ Galactose + Glucocerebroside in the cytosol_0. beta-D-Galactosyl-1,4-beta-D-glucosylceramide galactohydrolase (EC 3.2.1.23), encoded by ACZ81_RS01185.
- H2O + Digalactosylceramide ⇌ Galactose + Cerebroside in the cytosol_0. Digalactosylceramide galactohydrolase (EC 3.2.1.22), encoded by ACZ81_RS01000.
- H2O + LacCer ⇌ beta D-Galactose + Glucocerebroside in the cytosol_0. beta-D-Galactosyl-1,4-beta-D-glucosylceramide galactohydrolase (EC 3.2.1.23), encoded by ACZ81_RS01185.

Genes: ACZ81_RS01185, ACZ81_RS01000